# Biosynthesis of nucleotide sugars - Wolffia australiana
KEGG pathway wau01250
Organism: Wolffia australiana (Eukaryotes > Plants > Monocots > Alismatales)
Derived from the reference map by orthology, which does not show that the pathway is active here.
Only part of this genome's gene assignments is listed here.
Class: Pathway map

UDP-L-Rha biosynthesis, UDP-Glc => UDP-L-Rha (module M01021, complete in this genome):
Step 1: UDP-glucose => UDP-4-dehydro-6-deoxy-D-glucose. UDP-glucose <=> UDP-4-dehydro-6-deoxy-D-glucose + H2O (R00293, EC 4.2.1.76). Catalysed by UDP-glucose 4,6-dehydratase: RHM1 (144703053).
Step 2: UDP-4-dehydro-6-deoxy-D-glucose <=> UDP-4-keto-rhamnose (R08704, EC 1.1.1.-, 5.1.3.-). Catalysed by 3,5-epimerase/4-reductase: NRS/ER (144712465).
Step 3: UDP-4-keto-rhamnose => UDP-L-rhamnose. UDP-4-keto-rhamnose + NADPH + H+ <=> UDP-L-rhamnose + NADP+ (R08705, EC 1.1.1.-). Catalysed by 3,5-epimerase/4-reductase: NRS/ER.

UDP-GlcA/GalA biosynthesis, UDP-Glc => UDP-GlcA => UDP-GalA (module M00999, complete in this genome):
Step 1: UDP-glucose => UDP-glucuronate. UDP-glucose + H2O + 2 NAD+ <=> UDP-glucuronate + 2 NADH + 2 H+ (R00286, EC 1.1.1.22). Catalysed by UDPglucose 6-dehydrogenase: LOC144702178 (144702178), LOC144711896 (144711896).
Step 2: UDP-glucuronate <=> UDP-D-galacturonate (R01385, EC 5.1.3.6). Catalysed by UDP-glucuronate 4-epimerase: GAE1 (144713227).

GDP-Man biosynthesis, Man => GDP-Man (module M01015, complete in this genome):
Step 1: D-Mannose => D-Mannose 6-phosphate. ATP + D-Mannose <=> ADP + D-Mannose 6-phosphate (R01326, EC 2.7.1.1). Catalysed by hexokinase: LOC144702441 (144702441).
Step 2: D-Mannose 6-phosphate <=> D-Mannose 1-phosphate (R01818, EC 5.4.2.8). Catalysed by phosphomannomutase: PMM (144699985).
Step 3: D-Mannose 1-phosphate => GDP-mannose. Reaction R00885.

UDP-Glc biosynthesis, Glc => UDP-Glc (module M00549, partly present):
Step 1: alpha-D-Glucose => alpha-D-Glucose 6-phosphate. ATP + alpha-D-Glucose <=> ADP + alpha-D-Glucose 6-phosphate (R01786, EC 2.7.1.1). Catalysed by hexokinase: LOC144702441.
Step 2: alpha-D-Glucose 6-phosphate => D-Glucose 1-phosphate. D-Glucose 1-phosphate <=> alpha-D-Glucose 6-phosphate (R00959, EC 5.4.2.2). Catalysed by phosphoglucomutase: LOC144713640 (144713640), PGM (144714999).
Step 3: D-Glucose 1-phosphate => UDP-glucose. Reaction R00289.

Further reactions:
GDP-mannose => GDP-4-dehydro-6-deoxy-D-mannose. GDP-mannose <=> GDP-4-dehydro-6-deoxy-D-mannose + H2O (R00888, EC 4.2.1.47). Catalysed by GDPmannose 4,6-dehydratase: LOC144711659 (144711659).
UDP-glucuronate => UDP-D-xylose. UDP-glucuronate <=> UDP-D-xylose + CO2 (R01384, EC 4.1.1.35). Catalysed by UDP-apiose/xylose synthase: LOC144705133 (144705133).
UDP-glucose <=> UDP-alpha-D-galactose (R00291, EC 5.1.3.2). Catalysed by UDP-glucose 4-epimerase: LOC144703086 (144703086).
D-Glucose 1-phosphate => ADP-glucose. ATP + D-Glucose 1-phosphate <=> Diphosphate + ADP-glucose (R00948, EC 2.7.7.27). Catalysed by glucose-1-phosphate adenylyltransferase: ADG1 (144709225).
UDP-glucuronate => UDP-apiose. UDP-glucuronate <=> UDP-apiose + CO2 (R01386). Catalysed by UDP-apiose/xylose synthase: LOC144705133.
D-Fructose => D-Fructose 6-phosphate. ATP + D-Fructose <=> ADP + D-Fructose 6-phosphate (R00760, EC 2.7.1.1). Catalysed by hexokinase: LOC144702441.
D-Glucosamine => D-Glucosamine 6-phosphate. ATP + D-Glucosamine <=> ADP + D-Glucosamine 6-phosphate (R01961, EC 2.7.1.1). Catalysed by hexokinase: LOC144702441.

Modules complete in this genome:
UDP-GlcA/GalA biosynthesis, UDP-Glc => UDP-GlcA => UDP-GalA (M00999)
UDP-L-Rha biosynthesis, UDP-Glc => UDP-L-Rha (M01021)
GDP-Man biosynthesis, Man => GDP-Man (M01015)
